Pathway: Sulfur cycle - Denitratisoma sp. DHT3
KEGG pathway deni01320
Organism: Denitratisoma sp. DHT3 (Prokaryotes > Bacteria > Betaproteobacteria > Denitratisoma)
Genes are placed on KEGG's reference pathway by orthology. The organism may not use every step.
Only part of this genome's gene assignments is listed here.
Class: Pathway map

Reactions
Hydrogen sulfide => L-Cysteine. O-Acetyl-L-serine + Hydrogen sulfide <=> L-Cysteine + Acetate (R00897, EC 2.5.1.47). Catalysed by cysteine synthase: cysK (B9N43_00980).

Modules complete in this genome
Cysteine biosynthesis, serine => cysteine (M00021)
